A KEGG organism pathway
Organism: Embleya australiensis MST-111070
Projected from a reference pathway through KEGG orthologs, so not all of it need apply to this organism.
Only part of this genome's gene assignments is listed here.

[Reaction sequence 1 (genes listed for only part of it)]
(1) Glycine + Lipoylprotein => [Protein]-S8-aminomethyldihydrolipoyllysine + CO2. Reaction R03425.
(2) [Protein]-S8-aminomethyldihydrolipoyllysine + Tetrahydrofolate <=> Dihydrolipoylprotein + 5,10-Methylenetetrahydrofolate + Ammonia (R04125, EC 2.1.2.10). Catalysed by glycine cleavage system T protein (aminomethyltransferase): gcvT (ACMXN5_22080).
(3) Dihydrolipoylprotein => Lipoylprotein. Dihydrolipoylprotein + NAD+ <=> Lipoylprotein + NADH + H+ (R03815, EC 1.8.1.4). Catalysed by dihydrolipoyl dehydrogenase: lpdA (ACMXN5_09225), lpdA (ACMXN5_40820).
(4) From the substrate of step 2: Glycine + Tetrahydrofolate => Ammonia + 5,10-Methylenetetrahydrofolate. Glycine + Tetrahydrofolate + NAD+ <=> 5,10-Methylenetetrahydrofolate + Ammonia + CO2 + NADH + H+ (R01221, EC 1.4.1.27). Catalysed by dihydrolipoyl dehydrogenase: lpdA; glycine cleavage system T protein (aminomethyltransferase): gcvT.

[Reaction sequence 2 (genes listed for only part of it)]
(1) beta-D-Glucose 6-phosphate => D-Glucono-1,5-lactone 6-phosphate. Reaction R02736 or R10907.
(2) D-Glucono-1,5-lactone 6-phosphate => 6-Phospho-D-gluconate. Reaction R02035.
(3) 6-Phospho-D-gluconate => D-Ribulose 5-phosphate. 6-Phospho-D-gluconate + NADP+ <=> D-Ribulose 5-phosphate + CO2 + NADPH + H+ (R01528, EC 1.1.1.44). Catalysed by 6-phosphogluconate dehydrogenase: gndA (ACMXN5_11455), gnd (ACMXN5_16340). Alternatively: 6-Phospho-D-gluconate + NAD+ <=> D-Ribulose 5-phosphate + CO2 + NADH + H+ (R10221, EC 1.1.1.343). Catalysed by 6-phosphogluconate dehydrogenase: gndA, gnd.

[Further reactions]
- (R)-Methylmalonyl-CoA <=> Succinyl-CoA (R00833, EC 5.4.99.2). Catalysed by methylmalonyl-CoA mutase: scpA (ACMXN5_20460).
- Succinate <=> Succinyl-CoA. ATP + Succinate + CoA <=> ADP + Orthophosphate + Succinyl-CoA (R00405, EC 6.2.1.5). Catalysed by succinyl-CoA synthetase alpha subunit: sucD (ACMXN5_20190); succinyl-CoA synthetase beta subunit: sucC (ACMXN5_20185).
- 3-Phospho-D-glyceroyl phosphate <=> D-Glyceraldehyde 3-phosphate. D-Glyceraldehyde 3-phosphate + Orthophosphate + NAD+ <=> 3-Phospho-D-glyceroyl phosphate + NADH + H+ (R01061, EC 1.2.1.12). Catalysed by glyceraldehyde 3-phosphate dehydrogenase (phosphorylating): gap (ACMXN5_08265).
- D-Fructose 1,6-bisphosphate => D-Fructose 6-phosphate. D-Fructose 1,6-bisphosphate + H2O <=> D-Fructose 6-phosphate + Orthophosphate (R00762, EC 3.1.3.11). Catalysed by fructose-1,6-bisphosphatase II: glpX (ACMXN5_12850).
- Phosphoenolpyruvate => Pyruvate. ATP + Pyruvate <=> ADP + Phosphoenolpyruvate (R00200, EC 2.7.1.40). Catalysed by pyruvate kinase: pyk (ACMXN5_08475).
- Pyruvate => Acetyl-CoA. Pyruvate + CoA + NAD+ <=> Acetyl-CoA + CO2 + NADH + H+ (R00209, EC 1.2.1.104). Catalysed by dihydrolipoyl dehydrogenase: lpdA.
- 2-Oxoglutarate => Succinyl-CoA. 2-Oxoglutarate + CoA + NAD+ <=> Succinyl-CoA + CO2 + NADH + H+ (R08549, EC 1.2.1.105). Catalysed by dihydrolipoyl dehydrogenase: lpdA.

This pathway is Carbon metabolism - Embleya australiensis MST-111070.
KEGG pathway eaus01200
Class: Pathway map
